Cardiolipin Biosynthesis CL(11:0/17:0/19:0/21:0) (SMP0610476)

Organism: Rattus norvegicus
Category: Metabolite Pathway / Metabolic
Propagated by homology from SMP0184942

Description:
Cardiolipin (CL) is an important component of the inner mitochondrial membrane where it constitutes about 20% of the total lipid composition. It is essential for the optimal function of numerous enzymes that are involved in mitochondrial energy metabolism (Wikipedia). Cardiolipin biosynthesis occurs mainly in the mitochondria, but there also exists an alternative synthesis route for CDP-diacylglycerol that takes place in the endoplasmic reticulum. This second route may supplement this pathway. All membrane-localized enzymes are coloured dark green in the image. First, dihydroxyacetone phosphate (or glycerone phosphate) from glycolysis is used by the cytosolic enzyme glycerol-3-phosphate dehydrogenase [NAD(+)] to synthesize sn-glycerol 3-phosphate. Second, the mitochondrial outer membrane enzyme glycerol-3-phosphate acyltransferase esterifies an acyl-group to the sn-1 position of sn-glycerol 3-phosphate to form 1-acyl-sn-glycerol 3-phosphate (lysophosphatidic acid or LPA). Third, the enzyme 1-acyl-sn-glycerol-3-phosphate acyltransferase converts LPA into phosphatidic acid (PA or 1,2-diacyl-sn-glycerol 3-phosphate) by esterifying an acyl-group to the sn-2 position of the glycerol backbone. PA is then transferred to the inner mitochondrial membrane to continue cardiolipin synthesis. Fourth, magnesium-dependent phosphatidate cytidylyltransferase catalyzes the conversion of PA into CDP-diacylglycerol. Fifth, CDP-diacylglycerol--glycerol-3-phosphate 3-phosphatidyltransferase synthesizes phosphatidylglycerophosphate (PGP). Sixth, phosphatidylglycerophosphatase and protein-tyrosine phosphatase dephosphorylates PGP to form phosphatidylglycerol (PG). Last, cardiolipin synthase catalyzes the synthesis of cardiolipin by transferring a phosphatidyl group from a second CDP-diacylglycerol to PG. It requires a divalent metal cation cofactor.

References:
PMID 15057822, PMID 22673903, PMID 15489334, PMID 15632090